SRR9222073.asm1 (Gibbons-Lab/2021_microbiome_course_data): Pyrimidine metabolism
Organism: an organism or community that the file does not name
8 reactions and 7 genes.
The model file names no subsystems; reactions are grouped by the subsystem or pathway that their identifiers have in BiGG, VMH, KEGG or MetaCyc, so a group may be only a fragment of its pathway.

reaction | equation | compartment | EC | gene rule | PMID
DCMP deaminase | DCMP + H2O + H+ -> DUMP + Ammonium | cytosol | 3.5.4.12 | k79_110_18 or k79_23_105 or k79_24_8 | -
DCTP deaminase | CTP + H2O + H+ -> Ammonium + UTP | cytosol | 3.5.4.13 | - | -
RNTR4_2 | Reduced FMN + UTP -> DUTP + FMN C17H19N4O9P + H2O | cytosol | - | k79_80_35 | -
Pyrimidine-nucleoside phosphorylase (cytosine) | Cytosine + Alpha-D-Ribose 1-phosphate <-> Cytidine + Phosphate | cytosol | 2.4.2.2 | k79_112_48 | -
ITP:cytidine 5'-phosphotransferase | Cytidine + ITP -> CMP + H+ + IDP | cytosol | 2.7.1.48 | k79_51_15 | -
Pyruvate kinase(5) | H+ + IDP + Phosphoenolpyruvate -> ITP + Pyruvate | cytosol | 2.7.1.40 | k79_97_83 | -
Uridine kinase (ITP:Uridine) | ITP + Uridine -> H+ + IDP + UMP | cytosol | 2.7.1.48 | k79_51_15 | -
RNTR3_2 | CTP + Reduced FMN -> DCTP + FMN C17H19N4O9P + H2O | cytosol | - | k79_80_35 | -